One subsystem of AGORA2 Enterococcus faecium E1133, a genome-scale metabolic model of Enterococcus faecium E1133, version 2.01: 22 reactions and 16 genes.

- 2 ATP + L-glutamine + H2O + Bicarbonate → 2 ADP + Carbamoyl phosphate + L-glutamate + 2 H+ + phosphate in the cytosol. Carbamoyl-Phosphate Synthase (Glutamine-Hydrolysing) (EC 6.3.5.5), encoded by 1138890.3.591_1.peg or 1138890.3.592_4.peg.
- L-aspartate + Carbamoyl phosphate → N-Carbamoyl-L-aspartate + H+ + phosphate in the cytosol. aspartate carbamoyltransferase (EC 2.1.3.2), encoded by 1138890.3.594_5.peg.
- (S)-dihydroorotate + H2O ⇌ N-Carbamoyl-L-aspartate + H+ in the cytosol. Dihydroorotase (EC 3.5.2.3), encoded by 1138890.3.593_6.peg.
- ATP + L-glutamine + H2O + UTP → ADP + CTP + L-glutamate + 2 H+ + phosphate in the cytosol. CTP Synthase (Glutamine) (EC 6.3.4.2), encoded by 1138890.3.1153_19.peg.
- (S)-dihydroorotate + Fumarate → Orotate + Succinate in the cytosol. Fumarate dependent DHORD (EC 1.3.98.1), encoded by 1138890.3.516_9.peg.
- Orotate + 5-Phospho-alpha-D-ribose 1-diphosphate → Orotidine 5-phosphate + Diphosphate in the cytosol. Orotidine-5-phosphate pyrophosphate phosphoribosyltransferase (EC 2.4.2.10), encoded by 1138890.3.587_13.peg.
- H+ + Orotidine 5-phosphate → CO2 + UMP in the cytosol. Orotidine-5-Phosphate Decarboxylase (EC 4.1.1.23), encoded by 1138890.3.588_14.peg.
- ATP + Uridine → ADP + H+ + UMP in the cytosol. Uridine Kinase (ATP:Uridine) (EC 2.7.1.213, 2.7.1.48), encoded by OGS_RS14355.
- Cytidine + dCTP → CMP + dCDP + H+ in the cytosol. cytidine kinase (dCTP:Cytidine) (EC 2.7.1.48), encoded by OGS_RS14355.
- Cytidine + dUTP → CMP + dUDP + H+ in the cytosol. cytidine kinase (dUTP:Cytidine) (EC 2.7.1.48), encoded by OGS_RS14355.
- Cytidine + dATP → CMP + dADP + H+ in the cytosol. cytidine kinase (dATP:Cytidine) (EC 2.7.1.48), encoded by OGS_RS14355.
- Cytidine + dGTP → CMP + dGDP + H+ in the cytosol. cytidine kinase (dGTP:Cytidine) (EC 2.7.1.48), encoded by OGS_RS14355.
- Cytidine + dTTP → CMP + dTDP + H+ in the cytosol. cytidine kinase (dTTP:Cytidine) (EC 2.7.1.48), encoded by OGS_RS14355.
- GTP + Uridine → GDP + H+ + UMP in the cytosol. uridine kinase (GTP:Uridine) (EC 2.7.1.48), encoded by OGS_RS14355.
- ITP(3-) + Uridine → H+ + IDP(3-) + UMP in the cytosol. uridine kinase (ITP:Uridine) (EC 2.7.1.48), encoded by OGS_RS14355.
- Uridine + UTP → H+ + UDP + UMP in the cytosol. uridine kinase (UTP:Uridine) (EC 2.7.1.48), encoded by OGS_RS14355.
- dCTP + Uridine → dCDP + H+ + UMP in the cytosol. uridine kinase (dCTP:Uridine) (EC 2.7.1.48), encoded by OGS_RS14355.
- dUTP + Uridine → dUDP + H+ + UMP in the cytosol. uridine kinase (dUTP:Uridine) (EC 2.7.1.48), encoded by OGS_RS14355.
- dATP + Uridine → dADP + H+ + UMP in the cytosol. uridine kinase (dATP:Uridine) (EC 2.7.1.48), encoded by OGS_RS14355.
- dGTP + Uridine → dGDP + H+ + UMP in the cytosol. uridine kinase (dGTP:Uridine) (EC 2.7.1.48), encoded by OGS_RS14355.
- dTTP + Uridine → dTDP + H+ + UMP in the cytosol. uridine kinase (dTTP:Uridine) (EC 2.7.1.48), encoded by OGS_RS14355.
- alpha-D-Ribose 5-phosphate + uracil ⇌ H2O + Pseudouridine 5-phosphate in the cytosol. yUMP synthetase (EC 4.2.1.70), encoded by (OGS_RS05155 and (OGS_RS14880 or OGS_RS18385)) or unknown genes and OGS_RS08015 and OGS_RS06780 and (OGS_RS14345 or OGS_RS18915) and unknown gene).

Subsystem: Pyrimidine synthesis